One subsystem of Gut microbiome atlas model msp_1794, a genome-scale metabolic model of Haemophilus paraphrohaemolyticus (metagenomic species pangenome msp_1794): 17 reactions.
The model file names no subsystems; reactions are grouped by the subsystem or pathway that their identifiers have in BiGG, VMH, KEGG or MetaCyc, so a group may be only a fragment of its pathway.

1. N2-Acetyl-L-ornithine amidohydrolase, EC 3.5.1.14, 3.5.1.16
   H2O + N-Acetylornithine => Acetate + Ornithine  (cytosol)

2. L-Ornithine carboxy-lyase, EC 4.1.1.17
   Ornithine + H+ => CO2 + Putrescine  (cytosol)

3. putrescine:2-oxoglutarate aminotransferase, EC 2.6.1.29, 2.6.1.82
   2-Oxoglutarate + Putrescine <=> L-Glutamate + 4-Aminobutanal  (cytosol)

4. ATP:L-glutamate 5-phosphotransferase, EC 2.7.2.11
   ATP + L-Glutamate + H+ <=> ADP + L-Glutamyl 5-phosphate  (cytosol)

5. L-Glutamate-5-semialdehyde:NADP+ 5-oxidoreductase (phosphorylationg), EC 1.2.1.41
   NADP + Phosphate + L-Glutamate5-semialdehyde <=> NADPH + L-Glutamyl 5-phosphate  (cytosol)

6. Acetyl-CoA:L-glutamate N-acetyltransferase, EC 2.3.1.1
   Acetyl-CoA + L-Glutamate => CoA + H+ + N-Acetyl-L-glutamate  (cytosol)

7. ATP:N-acetyl-L-glutamate 5-phosphotransferase, EC 2.7.2.8
   ATP + H+ + N-Acetyl-L-glutamate <=> ADP + n-acetylglutamyl-phosphate  (cytosol)

8. N-Acetyl-L-glutamate-5-semialdehyde:NADP+ 5-oxidoreductase, EC 1.2.1.38
   NADP + Phosphate + 2-Acetamido-5-oxopentanoate <=> NADPH + n-acetylglutamyl-phosphate  (cytosol)

9. N2-Acetyl-L-ornithine:2-oxoglutarate aminotransferase, EC 2.6.1.11
   2-Oxoglutarate + N-Acetylornithine <=> L-Glutamate + 2-Acetamido-5-oxopentanoate  (cytosol)

10. Carbamoyl-phosphate:L-ornithine carbamoyltransferase, EC 2.1.3.3
   Ornithine + Carbamoylphosphate => Phosphate + 2 H+ + Citrulline  (cytosol)

11. L-Arginine,NADPH:oxygen oxidoreductase (nitric-oxide-forming), EC 1.14.13.39
   3 NADPH + 4 O2 + 2 L-Arginine + 3 H+ <=> 4 H2O + 3 NADP + 2 Citrulline + 2 NO  (cytosol)

12. L-Proline:NAD+ 5-oxidoreductase, EC 1.5.1.2
   NAD + L-Proline <=> NADH + H+ + 1-Pyrroline-5-carboxylate  (cytosol)

13. L-Proline:NADP+ 5-oxidoreductase, EC 1.5.1.2
   NADP + L-Proline <=> NADPH + H+ + 1-Pyrroline-5-carboxylate  (cytosol)

14. Creatinine iminohydrolase, EC 3.5.4.21
   H2O + H+ + Creatinine => NH3 + N-Methylhydantoin  (cytosol)

15. trans-4-Hydroxy-L-proline:NAD+ 5-oxidoreductase, EC 1.5.1.2, 1.5.1.12
   NAD + trans-4-Hydroxy-L-proline <=> NADH + H+ + 3-Hydroxy-L-1-pyrroline-5-carboxylate  (cytosol)

16. trans-4-Hydroxy-L-proline:NADP+ 5-oxidoreductase, EC 1.5.1.2, 1.5.1.12
   NADP + trans-4-Hydroxy-L-proline <=> NADPH + H+ + 3-Hydroxy-L-1-pyrroline-5-carboxylate  (cytosol)

17. rxn05124, EC 1.4.3.-
   H2O + O2 + gamma-L-Glutamylputrescine => NH3 + H2O2 + gamma-glutamyl-gamma-butyraldehyde  (cytosol)

Subsystem: Arginine and proline metabolism